Path2Models BMID000000140767: Reactions with no subsystem (part 2 of 6)
Organism: Methylobacterium radiotolerans (strain ATCC 27329 / DSM 1819 / JCM 2831)
824 reactions and 763 genes.

131. formate:acceptor oxidoreductase, EC 1.1.99.33
   H(+) + formate + an oxidized electron acceptor <-> CO(2) + AH2  (intracellular)
   Genes: MetaCyc_GJB5_6244_MONOMER or MetaCyc_GJB5_1097_MONOMER or MetaCyc_GJB5_1098_MONOMER or MetaCyc_GJB5_3243_MONOMER or MetaCyc_GJB5_5056_MONOMER

132. hydrogen:(acceptor) oxidoreductase, EC 1.12.1.2, 1.12.2.1, 1.12.99.6
   AH2 <-> an oxidized electron acceptor + H2  (intracellular)

133. MNXR62680_i, EC 1.3.99.-
   AH2 + (2E)-3-[(3aS,4S,5R,7aS)-5-hydroxy-7a-methyl-1-oxo-octahydro-1H-inden-4-yl]prop-2-enoyl-CoA <-> 5-hydroxy-3-[(3aS,4S,5R,7aS)-7a-methyl-1,5-dioxo-octahydro-1H-inden-4-yl]propanoyl-CoA + an oxidized electron acceptor  (intracellular)
   Genes: MetaCyc_GJB5_1067_MONOMER

134. MNXR22342_i, EC 1.1.1.145
   H(+) + NADPH + 3-[(3aS,4S,7aS)-7a-methyl-1,5-dioxo-octahydro-1H-inden-4-yl]propanoyl-CoA <-> 5-hydroxy-3-[(3aS,4S,5R,7aS)-7a-methyl-1,5-dioxo-octahydro-1H-inden-4-yl]propanoyl-CoA + NADP(+)  (intracellular)

135. MNXR23894_i
   H(+) + a cis-vaccen-2-enoyl-[acp] + NADPH <-> a cis-vaccenoyl-[acp] + NADP(+)  (intracellular)

136. MNXR37890_i, EC 3.1.2.14
   H(+) + cis-vaccenate + holo-[acyl-carrier protein] <-> a cis-vaccenoyl-[acp] + H2O  (intracellular)

137. MNXR24132_i, EC 1.3.1.10
   H(+) + a trans-Δ3-cis-Δ5-dodecenoyl-[acp] + NADPH <-> a cis-Δ5-dodecenoyl-[acp] + NADP(+)  (intracellular)

138. MNXR37315_i, EC 2.3.1.41
   a 3-oxo-cis-Δ7-tetradecenoyl-[acp] + CO(2) + holo-[acyl-carrier protein] <-> a cis-Δ5-dodecenoyl-[acp] + a malonyl-[acp]  (intracellular)
   Genes: MetaCyc_GJB5_959_MONOMER or MetaCyc_GJB5_1918_MONOMER or MetaCyc_GJB5_1206_MONOMER or MetaCyc_GJB5_4013_MONOMER

139. MNXR37883_i, EC 2.3.1.41
   CO(2) + a 3-oxo-dodecanoyl-[acp] + holo-[acyl-carrier protein] <-> a decanoyl-[acp] + a malonyl-[acp]  (intracellular)
   Genes: MetaCyc_GJB5_1206_MONOMER or MetaCyc_GJB5_4013_MONOMER

140. MNXR63795_i, EC 2.3.1.41
   H(+) + a decanoyl-[acp] + malonyl-CoA <-> CoA + CO(2) + a 3-oxo-dodecanoyl-[acp]  (intracellular)
   Genes: MetaCyc_GJB5_959_MONOMER or MetaCyc_GJB5_1918_MONOMER or MetaCyc_GJB5_1206_MONOMER or MetaCyc_GJB5_4013_MONOMER

141. MNXR23874_i, EC 1.1.1.100
   H(+) + NADPH + a 3-oxo-dodecanoyl-[acp] <-> a (R)-3-hydroxydodecanoyl-[acp] + NADP(+)  (intracellular)
   Genes: MetaCyc_GJB5_1916_MONOMER

142. MNXR23875_i, EC 4.2.1.59
   H2O + a trans dodec-2-enoyl-[acp] <-> a (R)-3-hydroxydodecanoyl-[acp]  (intracellular)

143. MNXR5632_i, EC 1.1.1.-, 1.1.1.42
   H(+) + oxalatosuccinate(3-) + NADPH <-> D-threo-isocitrate(3-) + NADP(+)  (intracellular)
   Genes: MetaCyc_GJB5_5835_MONOMER

144. MNXR3074_i, EC 4.1.3.1
   D-threo-isocitrate(3-) <-> succinate(2-) + glyoxylate  (intracellular)

145. MNXR62931_i, EC 1.4.3.19
   H(+) + 2-iminoacetate + H2O <-> NH4(+) + glyoxylate  (intracellular)

146. N-ethylglycine:oxygen oxidoreductase (deaminating), EC 1.4.3.19
   H2O + N-ethylglycine zwitterion + dioxygen <-> hydrogen peroxide + glyoxylate + ethylamine  (intracellular)
   Genes: MetaCyc_GJB5_580_MONOMER

147. MNXR22522_i
   2 H2O + acetyl-CoA(4-) <-> 5 H(+) + CoA + glyoxylate  (intracellular)

148. sarcosine:oxygen oxidoreductase (deaminating), EC 1.4.3.19
   H2O + sarcosine + dioxygen <-> hydrogen peroxide + methylammonium + glyoxylate  (intracellular)
   Genes: MetaCyc_GJB5_580_MONOMER or MetaCyc_GJB5_2516_MONOMER or MetaCyc_GJB5_2517_MONOMER or MetaCyc_GJB5_2518_MONOMER or MetaCyc_GJB5_2519_MONOMER

149. nitrilotriacetate,FMNH2:oxygen oxidoreductase (glyoxylate-forming), EC 1.14.14.10
   H2O + ammoniodiacetate + flavin mononucleotide + glyoxylate <-> FMNH2 + dioxygen + nitrilotriacetate  (intracellular)
   Genes: MetaCyc_GJB5_5938_MONOMER

150. Alkanal,reduced-FMN:oxygen oxidoreductase (1-hydroxylating, luminescing), EC 1.14.14.3
   2 H(+) + H2O + hnu + flavin mononucleotide + fatty acid anion <-> FMNH2 + aldehyde + dioxygen  (intracellular)
   Genes: MetaCyc_GJB5_1602_MONOMER

151. MNXR37386_i, EC 1.1.2.7
   2 an oxidized cytochrome cL + a primary alcohol <-> 2 a reduced cytochrome cL + aldehyde  (intracellular)
   Genes: MetaCyc_GJB5_5892_MONOMER or MetaCyc_GJB5_6319_MONOMER or MetaCyc_GJB5_6326_MONOMER or MetaCyc_GJB5_340_MONOMER or MetaCyc_GJB5_511_MONOMER or MetaCyc_GJB5_1435_MONOMER or MetaCyc_GJB5_1662_MONOMER or MetaCyc_GJB5_1951_MONOMER or MetaCyc_GJB5_2043_MONOMER or MetaCyc_GJB5_2438_MONOMER or MetaCyc_GJB5_3103_MONOMER or MetaCyc_GJB5_3577_MONOMER or MetaCyc_GJB5_3779_MONOMER or MetaCyc_GJB5_3926_MONOMER or MetaCyc_GJB5_4256_MONOMER or MetaCyc_GJB5_4259_MONOMER

152. MNXR22524_i, EC 1.1.2.7
   2 H(+) + 2 a reduced cytochrome cL + formaldehyde <-> 2 an oxidized cytochrome cL + methanol  (intracellular)
   Genes: MetaCyc_GJB5_511_MONOMER or MetaCyc_GJB5_1951_MONOMER or MetaCyc_GJB5_2438_MONOMER or MetaCyc_GJB5_4256_MONOMER or MetaCyc_GJB5_4259_MONOMER

153. methanol:hydrogen-peroxide oxidoreductase, EC 1.11.1.21, 1.11.1.6, 1.11.1.7
   2 H2O + formaldehyde <-> methanol + hydrogen peroxide  (intracellular)
   Genes: MRAD2831_RS35150 [Mrad2831_0632] or MRAD2831_RS41325 [Mrad2831_1888] or MRAD2831_RS53820 [Mrad2831_4410] or katG [Mrad2831_4830] or MRAD2831_RS52825 [Mrad2831_4207] or MRAD2831_RS52840 [Mrad2831_4210] or MRAD2831_RS52790 [Mrad2831_4200] or MRAD2831_RS52795 [Mrad2831_4201] or MRAD2831_RS52800 [Mrad2831_4202] or MRAD2831_RS52805 [Mrad2831_4203] or MRAD2831_RS52810 [Mrad2831_4204] or moxG [Mrad2831_4208] or moxJ [Mrad2831_4209]

154. MNXR21002_i, EC 3.1.1.1
   H(+) + methanol + indole-3-acetate <-> methyl indole-3-acetate + H2O  (intracellular)
   Genes: MetaCyc_GJB5_193_MONOMER or MetaCyc_GJB5_4992_MONOMER or MetaCyc_GJB5_5648_MONOMER

155. MNXR62209_i, EC 3.1.1.1
   H2O + methyl (-)-jasmonate <-> H(+) + methanol + jasmonate  (intracellular)
   Genes: MetaCyc_GJB5_193_MONOMER or MetaCyc_GJB5_4992_MONOMER or MetaCyc_GJB5_5648_MONOMER

156. MNXR24752_i, EC 3.1.1.1
   H(+) + methanol + salicylate <-> methyl salicylate + H2O  (intracellular)
   Genes: MetaCyc_GJB5_193_MONOMER or MetaCyc_GJB5_4992_MONOMER or MetaCyc_GJB5_5648_MONOMER

157. MNXR62022_i, EC 3.1.1.61
   methanol + peptidyl-glutamate <-> a protein-L-glutamate--O5-methyl-ester + H2O  (intracellular)
   Genes: MetaCyc_GJB5_6340_MONOMER or MetaCyc_GJB5_2209_MONOMER or MetaCyc_GJB5_4079_MONOMER or MetaCyc_GJB5_4878_MONOMER

158. MNXR61903_i, EC 2.1.1.80
   S-adenosyl-L-methionine + peptidyl-glutamate <-> a protein-L-glutamate--O5-methyl-ester + S-adenosyl-L-homocysteine  (intracellular)
   Genes: MetaCyc_GJB5_6549_MONOMER or MetaCyc_GJB5_5779_MONOMER or MetaCyc_GJB5_2205_MONOMER or MetaCyc_GJB5_4078_MONOMER or MetaCyc_GJB5_4877_MONOMER

159. MNXR49698_i, EC 2.1.1.-
   S-adenosyl-L-homocysteine + a methylated methyl acceptor <-> S-adenosyl-L-methionine + a demethylated methyl acceptor  (intracellular)

160. MNXR24120_i, EC 2.4.99.17
   2 H(+) + an epoxyqueuosine34 in tRNA + adenine + L-methionine zwitterion <-> a 7-aminomethyl-7-deazaguanosine34 in tRNA + S-adenosyl-L-methionine  (intracellular)
   Genes: MetaCyc_GJB5_21_MONOMER

161. MNXR63854_i, EC 2.4.2.29
   7-ammoniomethyl-7-deazaguanine + a guanine34 in tRNA <-> a 7-aminomethyl-7-deazaguanosine34 in tRNA + guanine  (intracellular)
   Genes: MetaCyc_GJB5_20_MONOMER

162. MNXR24172_i, EC 3.2.2.1
   H2O + guanosine <-> aldehydo-D-ribose + guanine  (intracellular)

163. MNXR5507_i, EC 3.2.2.-
   H2O + cytidine <-> aldehydo-D-ribose + cytosine  (intracellular)

164. MNXR20082_i, EC 3.2.2.7
   H2O + adenosine <-> adenine + aldehydo-D-ribose  (intracellular)

165. MNXR6175_i, EC 3.2.2.3
   H2O + uridine <-> uracil + aldehydo-D-ribose  (intracellular)

166. MNXR22786_i
   H(+) + ribose-1-arsenate + dihydrolipoate <-> lipoate + aldehydo-D-ribose + arsenite(1-)  (intracellular)
   Genes: MetaCyc_GJB5_1388_MONOMER

167. MNXR24255_i
   beta-D-ribose <-> aldehydo-D-ribose  (intracellular)

168. MNXR24028_i, EC 1.20.4.1
   H2O + arsenite(1-) + an oxidized glutaredoxin <-> a reduced glutaredoxin + arsenate(2-)  (intracellular)
   Genes: MetaCyc_GJB5_1388_MONOMER

169. MNXR20655_i, EC 1.8.4.-
   2 glutathione + an oxidized glutaredoxin <-> glutathione disulfide(2-) + a reduced glutaredoxin  (intracellular)

170. MNXR62674_i, EC 1.8.4.9
   3 H(+) + selenous acid + AMP + glutathione disulfide(2-) <-> 2 H(+) + adenosine 5'-phosphoselenate + 2 glutathione  (intracellular)

171. S-(2-Hydroxyacyl)glutathione hydrolase, EC 3.1.2.6
   H2O + S-(2-hydroxyacyl)glutathione <-> glutathione + 2-hydroxy carboxylate  (intracellular)
   Genes: MetaCyc_GJB5_923_MONOMER

172. MNXR62701_i
   H(+) + NADPH + selenodiglutathione(2-) <-> H(+) + NADP(+) + glutathione + glutathioselenol(1-)  (intracellular)

173. MNXR62703_i
   H(+) + NADPH + glutathioselenol(1-) <-> NADP(+) + glutathione + hydrogen selenide  (intracellular)

174. MNXR23659_i, EC 2.3.2.2
   hypoglycin A + glutathione <-> hypoglycin B + L-cysteinylglycine  (intracellular)
   Genes: MetaCyc_GJB5_121_MONOMER or MetaCyc_GJB5_875_MONOMER or MetaCyc_GJB5_1540_MONOMER or MetaCyc_GJB5_5136_MONOMER

175. MNXR24790_i
   elemental sulfur + glutathione <-> S-sulfanylglutathionate(1-)  (intracellular)

176. MNXR23095_i
   glutathione + intracellular S0 <-> S-sulfanylglutathionate(1-)  (intracellular)

177. MNXR37333_i
   2 H(+) + 2 S-sulfanylglutathionate(1-) <-> bisorganyltrisulfane + hydrogen sulfide  (intracellular)

178. MNXR37787_i
   H(+) + poly(sulfide) macromolecule <-> elemental sulfur + hydrogen sulfide  (intracellular)

179. MNXR37478_i
   a DsrC protein with an intramolecular disulfide bond + hydrogen sulfide <-> [DsrC] persulfide  (intracellular)

180. MNXR21811_i, EC 1.8.99.1
   3 H2O + [DsrC] persulfide <-> HSO(3)(-) + a DsrC protein with an intramolecular disulfide bond  (intracellular)
   Genes: MetaCyc_GJB5_1802_MONOMER or MetaCyc_GJB5_2320_MONOMER

181. MNXR21792_i
   a DsrC protein with an intramolecular disulfide bond <-> a DsrC sulfur carrier protein  (intracellular)

182. MNXR21790_i, EC 1.8.99.1
   3 H2O + [DsrC] persulfide <-> HSO(3)(-) + a DsrC sulfur carrier protein  (intracellular)
   Genes: MetaCyc_GJB5_1802_MONOMER or MetaCyc_GJB5_2320_MONOMER

183. MNXR21810_i
   a DsrEFH complex + [DsrC] persulfide <-> [DsrEFH complex] persulfide + a DsrC sulfur carrier protein  (intracellular)

184. MNXR37480_i
   a DsrEFH complex + a perthiol <-> [DsrEFH complex] persulfide + holo-[acyl-carrier protein]  (intracellular)

185. MNXR37202_i, EC 2.3.1.-
   (KDO)2-(palmitoleoyl-myristoyl)-lipid A + holo-[acyl-carrier protein] <-> a myristoyl-[acp] + (KDO)2-(palmitoleoyl)-lipid IVA  (intracellular)

186. MNXR37201_i, EC 2.3.1.-
   holo-[acyl-carrier protein] + Kdo2-lipid A(6-) <-> (KDO)2-(lauroyl)-lipid IVA + a myristoyl-[acp]  (intracellular)

187. MNXR63797_i, EC 2.3.1.41
   H(+) + a myristoyl-[acp] + malonyl-CoA <-> CoA + CO(2) + a 3-oxo-palmitoyl-[acp]  (intracellular)
   Genes: MetaCyc_GJB5_959_MONOMER or MetaCyc_GJB5_1918_MONOMER or MetaCyc_GJB5_1206_MONOMER or MetaCyc_GJB5_4013_MONOMER

188. MNXR23882_i, EC 1.1.1.100
   H(+) + NADPH + a 3-oxo-palmitoyl-[acp] <-> an (R)-3-hydroxypalmitoyl-[acp] + NADP(+)  (intracellular)
   Genes: MetaCyc_GJB5_1916_MONOMER

189. MNXR20008_i, EC 4.2.1.59
   H2O + a trans hexadecenoyl-[acp] <-> an (R)-3-hydroxypalmitoyl-[acp]  (intracellular)

190. MNXR3069_i, EC 1.1.1.42
   D-threo-isocitrate(3-) + NADP(+) <-> CO(2) + 2-oxoglutarate + NADPH  (intracellular)
   Genes: MetaCyc_GJB5_5835_MONOMER

191. MNXR62712_i, EC 2.6.1.-
   H(+) + 2-oxoglutarate + an aminated amine donor <-> L-glutamate + a deaminated amine donor  (intracellular)

192. MNXR63001_i
   L-glutamate + N-acetylglutaminylglutamine amide <-> L-glutamine zwitterion + N-acetylglutaminylglutamine  (intracellular)
   Genes: MetaCyc_GJB5_1041_MONOMER or MetaCyc_GJB5_3224_MONOMER or MetaCyc_GJB5_4868_MONOMER or MetaCyc_GJB5_5090_MONOMER or MetaCyc_GJB5_5598_MONOMER

193. MNXR36807_i, EC 2.6.1.50
   1-ammonio-1-deoxy-scyllo-inositol + 2-oxoglutaramate <-> L-glutamine zwitterion + 2D-2,3,5/4,6-pentahydroxycyclohexanone  (intracellular)
   Genes: MetaCyc_GJB5_1199_MONOMER or MetaCyc_GJB5_4671_MONOMER

194. L-Lysine:2-oxoglutarate 6-aminotransferase, EC 2.6.1.36
   2-oxoglutarate + L-lysinium(1+) <-> allysine zwitterion + L-glutamate  (intracellular)

195. MNXR37110_i, EC 6.3.2.17
   ATP + an N10-formyl-tetrahydrofolate + L-glutamate <-> ADP + an N10-formyl-tetrahydrofolate + phosphate  (intracellular)
   Genes: MetaCyc_GJB5_3418_MONOMER

196. MNXR22734_i, EC 6.3.4.3
   ADP + an N10-formyl-tetrahydrofolate + phosphate <-> a tetrahydrofolate-glutamate + ATP + formate  (intracellular)
   Genes: MetaCyc_GJB5_4120_MONOMER

197. GTP 7,8-8,9-dihydrolase, EC 3.5.4.16
   H2O + GTP <-> H(+) + formate + 7,8-dihydroneopterin 3'-triphosphate(4-)  (intracellular)
   Genes: MetaCyc_GJB5_4696_MONOMER

198. MNXR22526_i
   H(+) + formate + 5,6,7,8-tetrahydromethanopterin(3-) <-> N(5)-formyl-5,6,7,8-tetrahydromethanopterin(3-) + H2O  (intracellular)
   Genes: MetaCyc_GJB5_527_MONOMER

199. glycinamide ribonucleotide transformylase, EC 2.1.2.-
   H(+) + N(2)-formyl-N(1)-(5-phospho-D-ribosyl)glycinamide(2-) + ADP + phosphate <-> ATP + formate + N(1)-(5-phospho-D-ribosyl)glycinamide(1-)  (intracellular)
   Genes: MetaCyc_GJB5_493_MONOMER

200. MNXR63855_i, EC 2.8.3.16
   formate + oxalyl-CoA(5-) <-> oxalate(2-) + formyl-CoA  (intracellular)
   Genes: MetaCyc_GJB5_2822_MONOMER or MetaCyc_GJB5_5646_MONOMER

201. MNXR62057_i, EC 4.1.1.8
   H(+) + oxalyl-CoA(5-) <-> CO(2) + formyl-CoA  (intracellular)
   Genes: MetaCyc_GJB5_5649_MONOMER

202. MNXR61948_i, EC 3.1.2.10
   H2O + formyl-CoA <-> H(+) + CoA + formate  (intracellular)

203. Formyl-L-methionyl peptide amidohydrolase, EC 3.5.1.88
   H2O + formyl-L-methionyl peptide <-> H(+) + formate + methionyl peptide  (intracellular)
   Genes: MetaCyc_GJB5_2113_MONOMER or MetaCyc_GJB5_3183_MONOMER

204. MNXR57577_i, EC 4.1.99.17
   3 H(+) + 5'-deoxyadenosine + formate + L-methionine zwitterion + 4-amino-2-methyl-5-phosphonatomethylpyrimidine(2-) + carbon monoxide <-> S-adenosyl-L-methionine + 5-amino-1-(5-phosphonato-D-ribosyl)imidazol-3-ium  (intracellular)
   Genes: MetaCyc_GJB5_3222_MONOMER

205. MNXR62389_i, EC 2.1.1.197
   S-adenosyl-L-homocysteine + malonyl-CoA methyl ester <-> S-adenosyl-L-methionine + malonyl-CoA  (intracellular)

206. MNXR62047_i, EC 2.3.1.74
   3 H(+) + 4-coumaroyl-CoA + 3 malonyl-CoA <-> 4 CoA + 2',4,4',6'-tetrahydroxychalcone + 3 CO(2)  (intracellular)
   Genes: MetaCyc_GJB5_4770_MONOMER

207. MNXR61480_i, EC 1.2.7.3
   CO(2) + 2 reduced ferredoxin + succinyl-CoA <-> CoA + 2 oxidized ferredoxin + 2-oxoglutarate  (intracellular)

208. MNXR61625_i
   CoA + 2-oxoglutarate + NAD(+) <-> NADH(2-) + CO(2) + succinyl-CoA  (intracellular)
   Genes: MetaCyc_GJB5_928_MONOMER

209. MNXR61879_i, EC 2.3.1.109
   H(+) + CoA + N(2)-(3-carboxylatopropionyl)-L-arginine(1-) <-> L-argininium(1+) + succinyl-CoA  (intracellular)

210. MNXR62056_i, EC 2.8.3.2
   succinate(2-) + oxalyl-CoA(5-) <-> oxalate(2-) + succinyl-CoA  (intracellular)

211. MNXR64196_i, EC 2.3.1.117
   H2O + (S)-2,3,4,5-tetrahydrodipicolinate(2-) + succinyl-CoA <-> CoA + L-2-succinylamino-6-oxoheptanedioate(3-)  (intracellular)
   Genes: MetaCyc_GJB5_4151_MONOMER

212. MNXR61836_i, EC 2.3.1.37
   H(+) + glycine + succinyl-CoA <-> CoA + CO(2) + 5-aminolevulinate  (intracellular)
   Genes: MetaCyc_GJB5_1855_MONOMER or MetaCyc_GJB5_3551_MONOMER

213. MNXR62640_i, EC 2.5.1.3
   2 H(+) + 2-Methyl-4-amino-5-hydroxymethylpyrimidine diphosphate + 2-(2-carboxy-4-methylthiazol-5-yl)ethyl phosphate <-> diphosphate(3-) + CO(2) + thiamine(1+) monophosphate(2-)  (intracellular)
   Genes: MetaCyc_GJB5_1978_MONOMER

214. MNXR62641_i, EC 2.5.1.3
   2 H(+) + 2-Methyl-4-amino-5-hydroxymethylpyrimidine diphosphate + (R,Z)- 2-(2-carboxy-4-methylthiazol-5(2H)-ylidene)ethyl phosphate <-> diphosphate(3-) + CO(2) + thiamine(1+) monophosphate(2-)  (intracellular)
   Genes: MetaCyc_GJB5_1978_MONOMER

215. N-carbamoyl-L-amino acid amidohydrolase, EC 3.5.1.87
   CO(2) + NH4(+) + an L-amino acid <-> N-carbamoyl-L-amino acid + H2O  (intracellular)
   Genes: MetaCyc_GJB5_5872_MONOMER or MetaCyc_GJB5_5883_MONOMER or MetaCyc_GJB5_1592_MONOMER or MetaCyc_GJB5_3107_MONOMER or MetaCyc_GJB5_4440_MONOMER

216. pyruvate carboxy-lyase (acetaldehyde-forming), EC 4.1.1.1, 4.1.1.7, 4.1.1.72, 4.1.1.74, 4.1.1.82
   H(+) + pyruvate <-> CO(2) + acetaldehyde  (intracellular)
   Genes: MetaCyc_GJB5_4115_MONOMER

217. fluoroacetaldehyde:L-threonine aldehydetransferase, EC 2.2.1.8
   4-fluoro-L-threonine zwitterion + acetaldehyde <-> L-threonine zwitterion + fluoroacetaldehyde  (intracellular)

218. fluoroacetaldehyde:NAD+ oxidoreductase, EC 1.2.1.69
   H2O + fluoroacetaldehyde + NAD(+) <-> 2 H(+) + NADH(2-) + fluoroacetate  (intracellular)

219. 3-methyl-2-oxobutanoate:NAD+ oxidoreductase (CoA-mehtylpropanoylating), EC 1.2.1.25
   CoA + 3-methyl-2-oxobutanoate + NAD(+) <-> NADH(2-) + CO(2) + isobutyryl-CoA  (intracellular)

220. 2-oxo-acid carboxy-lyase (aldehyde-forming), EC 4.1.1.1
   H(+) + a 2-oxocarboxylate <-> CO(2) + aldehyde  (intracellular)
   Genes: MetaCyc_GJB5_4115_MONOMER

221. MNXR37387_i, EC 1.1.2.8
   a primary alcohol + 2 an oxidized cytochrome c550 <-> aldehyde + 2 a reduced cytochrome c550  (intracellular)
   Genes: MetaCyc_GJB5_5892_MONOMER or MetaCyc_GJB5_6319_MONOMER or MetaCyc_GJB5_6326_MONOMER or MetaCyc_GJB5_340_MONOMER or MetaCyc_GJB5_1435_MONOMER or MetaCyc_GJB5_1662_MONOMER or MetaCyc_GJB5_2043_MONOMER or MetaCyc_GJB5_3103_MONOMER or MetaCyc_GJB5_3577_MONOMER or MetaCyc_GJB5_3779_MONOMER or MetaCyc_GJB5_3926_MONOMER

222. alcohol:azurin oxidoreductase, EC 1.1.9.1
   a primary alcohol + an oxidized azurin <-> aldehyde + a reduced azurin  (intracellular)
   Genes: MetaCyc_GJB5_5892_MONOMER or MetaCyc_GJB5_6319_MONOMER or MetaCyc_GJB5_6326_MONOMER or MetaCyc_GJB5_340_MONOMER or MetaCyc_GJB5_1435_MONOMER or MetaCyc_GJB5_1662_MONOMER or MetaCyc_GJB5_2043_MONOMER or MetaCyc_GJB5_3103_MONOMER or MetaCyc_GJB5_3577_MONOMER or MetaCyc_GJB5_3779_MONOMER or MetaCyc_GJB5_3926_MONOMER

223. aldehyde:NADP+ oxidoreductase, EC 1.2.1.4, 1.2.1.5
   H2O + aldehyde + NADP(+) <-> 2 H(+) + NADPH + fatty acid anion  (intracellular)
   Genes: MetaCyc_GJB5_6006_MONOMER or MetaCyc_GJB5_151_MONOMER or MetaCyc_GJB5_176_MONOMER or MetaCyc_GJB5_1337_MONOMER or MetaCyc_GJB5_2138_MONOMER or MetaCyc_GJB5_3291_MONOMER or MetaCyc_GJB5_4815_MONOMER or MetaCyc_GJB5_4885_MONOMER or MetaCyc_GJB5_5597_MONOMER

224. Monocarboxylic acid amide amidohydrolase, EC 3.5.1.4
   H2O + monocarboxylic acid amide <-> H(+) + NH4(+) + fatty acid anion  (intracellular)
   Genes: MetaCyc_GJB5_6236_MONOMER or MetaCyc_GJB5_232_MONOMER or MetaCyc_GJB5_657_MONOMER or MetaCyc_GJB5_907_MONOMER or MetaCyc_GJB5_1260_MONOMER or MetaCyc_GJB5_1739_MONOMER or MetaCyc_GJB5_2285_MONOMER or MetaCyc_GJB5_5384_MONOMER or MetaCyc_GJB5_900_MONOMER or MetaCyc_GJB5_3254_MONOMER or MetaCyc_GJB5_4482_MONOMER

225. Acyl phosphate phosphohydrolase, EC 3.6.1.7
   H(+) + fatty acid anion + phosphate <-> acyl monophosphate + H2O  (intracellular)
   Genes: MetaCyc_GJB5_2779_MONOMER

226. Carboxylic-ester hydrolase, EC 3.1.1.1
   H(+) + fatty acid anion + a primary alcohol <-> carboxylic ester + H2O  (intracellular)
   Genes: MetaCyc_GJB5_193_MONOMER or MetaCyc_GJB5_4992_MONOMER or MetaCyc_GJB5_5648_MONOMER

227. 1,2-Diacyl-sn-glycerol acylhydrolase, EC 3.1.1.-, 3.1.1.3
   H2O + 1,2-diacyl-sn-glycerol <-> H(+) + 2-acylglycerol + fatty acid anion  (intracellular)

228. MNXR63184_i
   2-acylglycerol <-> a monoacylglycerol  (intracellular)

229. D-alanine:oxygen oxidoreductase (deaminating), EC 1.4.3.19, 1.4.3.3
   NH4(+) + hydrogen peroxide + pyruvate <-> D-alanine zwitterion + H2O + dioxygen  (intracellular)
   Genes: MetaCyc_GJB5_580_MONOMER

230. MNXR21182_i
   4 H2O + 2 a peptidoglycan dimer (mycobacteria) <-> H(+) + a peptidoglycan with D,D cross-links (mycobacteria) + 4 D-alanine zwitterion + ω, mono-trans,octa-cis-decaprenyl diphosphate  (intracellular)
   Genes: MetaCyc_GJB5_3212_MONOMER

231. MNXR21372_i, EC 2.4.1.-
   H(+) + ω, mono-trans,octa-cis-decaprenyl diphosphate + a peptidoglycan dimer (mycobacteria) <-> 2 N-acetylglucosamine--N-acetylmuramyl-(pentapeptide) pyrophosphoryl-decaprenol  (intracellular)
   Genes: MetaCyc_GJB5_3212_MONOMER

232. MNXR62270_i, EC 2.4.1.227
   H(+) + N-acetylglucosamine--N-acetylmuramyl-(pentapeptide) pyrophosphoryl-decaprenol + UDP <-> N-acetylmuramoyl-pentapeptide-diphospho-decaprenol + UDP-N-acetyl-alpha-D-glucosamine(2-)  (intracellular)
   Genes: MetaCyc_GJB5_2378_MONOMER

233. MNXR62269_i, EC 2.7.8.-
   UDP-N-acetylmuramoyl-L-alanyl-D-glutamyl-6-carboxy-L-lysyl-D-alanyl-D-alanine + trans,octacis-decaprenyl phosphate <-> N-acetylmuramoyl-pentapeptide-diphospho-decaprenol + UMP(2-)  (intracellular)
   Genes: MetaCyc_GJB5_2382_MONOMER

234. MNXR61617_i, EC 2.7.8.6
   UMP(2-) + α-D-galactosyl-diphosphoundecaprenol <-> ditrans,octacis-undecaprenyl phosphate + UDP-alpha-D-galactose  (intracellular)
   Genes: MetaCyc_GJB5_2745_MONOMER or MetaCyc_GJB5_4616_MONOMER or MetaCyc_GJB5_4654_MONOMER

235. MNXR37391_i, EC 2.7.8.13
   ditrans,octacis-undecaprenyl phosphate + UDP-N-acetylmuramoyl-L-alanyl-γ-D-glutamyl-L-lysyl-D-alanine <-> N-acetylmuramoyl-L-alanyl-γ-D-glutamyl-L-lysyl- D-alanyl-diphosphoundecaprenol + UMP(2-)  (intracellular)
   Genes: MetaCyc_GJB5_2382_MONOMER

236. MNXR62354_i, EC 2.4.1.227
   H(+) + N-acetylmuramoyl-L-alanyl-D-glutamyl-L-lysyl-D-alanine-diphosphoundecaprenyl-N-acetylglucosamine + UDP <-> N-acetylmuramoyl-L-alanyl-γ-D-glutamyl-L-lysyl- D-alanyl-diphosphoundecaprenol + UDP-N-acetyl-alpha-D-glucosamine(2-)  (intracellular)
   Genes: MetaCyc_GJB5_2378_MONOMER

237. MNXR38095_i, EC 2.3.1.129
   UDP-N-acetyl-alpha-D-glucosamine(2-) + an (3R)-3-hydroxymyristoyl-[acp] <-> UDP-3-O-[(3R)-3-hydroxytetradecanoyl]-N-acetyl-alpha-D-glucosamine + holo-[acyl-carrier protein]  (intracellular)
   Genes: MetaCyc_GJB5_3474_MONOMER

238. MNXR64018_i, EC 2.3.1.41
   a cis-delta19-C38:1-[acp] + a malonyl-[acp] <-> a cis-delta21-3-oxo-C40:1-[acp] + CO(2) + holo-[acyl-carrier protein]  (intracellular)
   Genes: MetaCyc_GJB5_1206_MONOMER or MetaCyc_GJB5_4013_MONOMER

239. MNXR64043_i, EC 1.1.1.100
   H(+) + a cis-delta21-3-oxo-C40:1-[acp] + NADPH <-> a cis-delta21-3-hydroxyC40:1-[acp] + NADP(+)  (intracellular)
   Genes: MetaCyc_GJB5_1916_MONOMER

240. reduced-riboflavin:NADP+ oxidoreductase, EC 1.5.1.30, 1.5.1.41
   2 H(+) + riboflavin + NADPH <-> H(+) + reduced riboflavin + NADP(+)  (intracellular)
   Genes: MetaCyc_GJB5_765_MONOMER or MetaCyc_GJB5_1344_MONOMER or MetaCyc_GJB5_2485_MONOMER

241. NADPH2:quinone oxidoreductase, EC 1.6.5.5
   a quinone + NADPH <-> NADP(+) + semiquinone  (intracellular)
   Genes: MetaCyc_GJB5_3879_MONOMER

242. RXN-14023
   glycolaldehyde + H(+) + NADPH <-> ethylene glycol + NADP(+)  (intracellular)
   Genes: MetaCyc_GJB5_6006_MONOMER or MetaCyc_GJB5_151_MONOMER or MetaCyc_GJB5_176_MONOMER or MetaCyc_GJB5_1337_MONOMER or MetaCyc_GJB5_2138_MONOMER or MetaCyc_GJB5_3291_MONOMER or MetaCyc_GJB5_4815_MONOMER or MetaCyc_GJB5_4885_MONOMER or MetaCyc_GJB5_5597_MONOMER

243. MNXR62516_i, EC 1.2.1.-
   H(+) + H(+) + apo-4'-lycopenoate + NADPH <-> apo-4'-lycopenal + H2O + NADP(+)  (intracellular)
   Genes: MetaCyc_GJB5_6006_MONOMER or MetaCyc_GJB5_151_MONOMER or MetaCyc_GJB5_176_MONOMER or MetaCyc_GJB5_1337_MONOMER or MetaCyc_GJB5_2138_MONOMER or MetaCyc_GJB5_3291_MONOMER or MetaCyc_GJB5_4815_MONOMER or MetaCyc_GJB5_4885_MONOMER or MetaCyc_GJB5_5597_MONOMER

244. MNXR21848_i
   all-trans-3,4-didehydrolycopene <-> apo-4'-lycopenal  (intracellular)
   Genes: MetaCyc_GJB5_6108_MONOMER

245. MNXR64075_i, EC 1.1.1.100
   H(+) + a cis,cis-delta11,23-3-oxo-C42:2-[acp] + NADPH <-> a cis,cis-delta11,23-3-hydroxyC42:2-[acp] + NADP(+)  (intracellular)
   Genes: MetaCyc_GJB5_1916_MONOMER

246. MNXR63636_i, EC 1.2.1.76
   H(+) + NADPH + succinyl-CoA <-> CoA + 4-oxobutanoate + NADP(+)  (intracellular)
   Genes: MetaCyc_GJB5_2431_MONOMER

247. MNXR64058_i, EC 1.1.1.100
   H(+) + a cis,cis-delta5,17-3-oxo-C36:2-[acp] + NADPH <-> a cis,cis-delta5,17-3-hydroxyC36:2[acp] + NADP(+)  (intracellular)
   Genes: MetaCyc_GJB5_1916_MONOMER

248. MNXR62581_i, EC 1.6.5.2
   H(+) + plastoquinone-9 + NADPH <-> plastoquinol-9 + NADP(+)  (intracellular)
   Genes: MetaCyc_GJB5_1095_MONOMER

249. MNXR26753_i, EC 1.10.3.9
   2 plastoquinol-9 + dioxygen <-> 2 plastoquinone-9 + 2 H2O + 4 hnu  (intracellular)
   Genes: MetaCyc_GJB5_2069_MONOMER or MetaCyc_GJB5_2079_MONOMER

250. MNXR22015_i, EC 1.3.5.5
   plastoquinol-9 + 9,9',15-tri-cis-zeta-carotene <-> plastoquinone-9 + 15,9'-di-cis-phytofluene  (intracellular)
   Genes: MetaCyc_GJB5_2855_MONOMER or MetaCyc_GJB5_2877_MONOMER or MetaCyc_GJB5_5089_MONOMER or MetaCyc_GJB5_5096_MONOMER

251. MNXR22014_i, EC 1.3.5.5
   plastoquinol-9 + 15,9'-di-cis-phytofluene <-> plastoquinone-9 + 15-cis-phytoene  (intracellular)
   Genes: MetaCyc_GJB5_2855_MONOMER or MetaCyc_GJB5_2877_MONOMER or MetaCyc_GJB5_5089_MONOMER or MetaCyc_GJB5_5096_MONOMER

252. MNXR21412_i, EC 1.3.5.5
   2 plastoquinol-9 + 9,9',15-tri-cis-zeta-carotene <-> 2 plastoquinone-9 + 15-cis-phytoene  (intracellular)
   Genes: MetaCyc_GJB5_2855_MONOMER or MetaCyc_GJB5_2877_MONOMER or MetaCyc_GJB5_5089_MONOMER or MetaCyc_GJB5_5096_MONOMER

253. MNXR62927_i, EC 2.5.1.32
   2 trans,trans,cis-Geranylgeranyl diphosphate <-> 2 diphosphate(3-) + 15-cis-phytoene  (intracellular)
   Genes: MetaCyc_GJB5_2301_MONOMER or MetaCyc_GJB5_2876_MONOMER

254. MNXR55353_i, EC 6.2.1.3
   diphosphate(3-) + (Z)-15-tetracosenoyl-CoA + AMP <-> CoA + ATP + nervonate  (intracellular)
   Genes: MetaCyc_GJB5_3043_MONOMER

255. RXN66-484
   pristanate + CoA + ATP <-> pristanoyl-CoA + diphosphate(3-) + AMP  (intracellular)
   Genes: MetaCyc_GJB5_3043_MONOMER

256. RXN66-480
   phytenate: C20H37O2 + ATP + CoA <-> phytenoyl-CoA: C41H68N7O17P3S + AMP + diphosphate(3-)  (intracellular)
   Genes: MetaCyc_GJB5_3043_MONOMER

257. MNXR64149_i, EC 6.2.1.-
   diphosphate(3-) + AMP + a straight chain 2,3,4-saturated fatty acyl CoA <-> CoA + ATP + a straight chain 2,3,4-saturated fatty acid  (intracellular)
   Genes: MetaCyc_GJB5_3043_MONOMER

258. MNXR64148_i, EC 1.2.1.-
   H2O + fatty aldehyde + NAD(+) <-> 2 H(+) + NADH(2-) + a straight chain 2,3,4-saturated fatty acid  (intracellular)

259. MNXR4977_i, EC 1.1.1.58
   H(+) + NADH(2-) + D-tagaturonate <-> D-altronate + NAD(+)  (intracellular)

260. MNXR22914_i, EC 1.1.1.1
   H(+) + NADH(2-) + 3-methylthiopropanal <-> 3-methylthiopropanol + NAD(+)  (intracellular)
   Genes: MetaCyc_GJB5_5892_MONOMER or MetaCyc_GJB5_6319_MONOMER or MetaCyc_GJB5_6326_MONOMER or MetaCyc_GJB5_340_MONOMER or MetaCyc_GJB5_1435_MONOMER or MetaCyc_GJB5_1662_MONOMER or MetaCyc_GJB5_2043_MONOMER or MetaCyc_GJB5_3103_MONOMER or MetaCyc_GJB5_3577_MONOMER or MetaCyc_GJB5_3779_MONOMER or MetaCyc_GJB5_3926_MONOMER

261. MNXR21100_i, EC 1.1.1.1
   H(+) + NADH(2-) + 3-methoxy-4-hydroxyphenylglycolaldehyde <-> 3-methoxy-4-hydroxyphenylglycol + NAD(+)  (intracellular)
   Genes: MetaCyc_GJB5_5892_MONOMER or MetaCyc_GJB5_6319_MONOMER or MetaCyc_GJB5_6326_MONOMER or MetaCyc_GJB5_340_MONOMER or MetaCyc_GJB5_1435_MONOMER or MetaCyc_GJB5_1662_MONOMER or MetaCyc_GJB5_2043_MONOMER or MetaCyc_GJB5_3103_MONOMER or MetaCyc_GJB5_3577_MONOMER or MetaCyc_GJB5_3779_MONOMER or MetaCyc_GJB5_3926_MONOMER

262. RXN66-478
   phytol + NAD(+) <-> phytenal: C20H38O + NADH(2-) + H(+)  (intracellular)
   Genes: MetaCyc_GJB5_5892_MONOMER or MetaCyc_GJB5_6319_MONOMER or MetaCyc_GJB5_6326_MONOMER or MetaCyc_GJB5_340_MONOMER or MetaCyc_GJB5_1435_MONOMER or MetaCyc_GJB5_1662_MONOMER or MetaCyc_GJB5_2043_MONOMER or MetaCyc_GJB5_3103_MONOMER or MetaCyc_GJB5_3577_MONOMER or MetaCyc_GJB5_3779_MONOMER or MetaCyc_GJB5_3926_MONOMER

263. 3-Methylbutanol:NAD(P) oxidoreductase, EC 1.1.1.1, 1.1.1.265
   H(+) + NADH(2-) + 3-methylbutanal <-> isoamylol + NAD(+)  (intracellular)
   Genes: MetaCyc_GJB5_5892_MONOMER or MetaCyc_GJB5_6319_MONOMER or MetaCyc_GJB5_6326_MONOMER or MetaCyc_GJB5_340_MONOMER or MetaCyc_GJB5_1435_MONOMER or MetaCyc_GJB5_1662_MONOMER or MetaCyc_GJB5_2043_MONOMER or MetaCyc_GJB5_3103_MONOMER or MetaCyc_GJB5_3577_MONOMER or MetaCyc_GJB5_3779_MONOMER or MetaCyc_GJB5_3926_MONOMER